One subsystem of AGORA2 Mycobacterium abscessus M94, a genome-scale metabolic model of Mycobacterium abscessus M94, version 2.01: 3 reactions and 3 genes.
Reactions are grouped by the subsystem they have in other AGORA2 strains.

- Guanine + 5-Phospho-alpha-D-ribose 1-diphosphate → GMP + Diphosphate in the cytoplasm. Guanine Phosphoribosyltransferase (EC 2.4.2.22, 2.4.2.7, 2.4.2.8), encoded by S7W_RS20285.
- Hypoxanthine + 5-Phospho-alpha-D-ribose 1-diphosphate → IMP + Diphosphate in the cytoplasm. Hypoxanthine Phosphoribosyltransferase (Hypoxanthine) (EC 2.4.2.8), encoded by S7W_RS20285.
- 5-Phospho-alpha-D-ribose 1-diphosphate + uracil → Diphosphate + UMP in the cytoplasm. uracil phosphoribosyltransferase (EC 2.4.2.9), encoded by (S7W_RS14055 or S7W_RS12970) and S7W_RS14055.

Genes: S7W_RS20285, S7W_RS14055, S7W_RS12970

Subsystem: Nucleotide salvage pathway